One subsystem of Model Exported from COBRA Toolbox (hongzhonglu/yeast_GEM_multi_omics_analysis), a genome-scale metabolic model of Saccharomyces cerevisiae S288C: 13 reactions and 8 genes.

- acetyl-CoA + ATP + bicarbonate => ADP + H+ + malonyl-CoA + phosphate in the cytoplasm. acetyl-CoA carboxylase, reaction, encoded by BPL1 and ACC1.
- acetyl-CoA + 21 H+ + 7 malonyl-CoA + 14 NADPH => 7 CO2 + 7 CoA + 7 H2O + 14 NADP(+) + palmitoyl-CoA in the cytoplasm. fatty-acyl-CoA synthase (n-C16:0CoA), encoded by FAS1 and FAS2.
- acetyl-CoA + 24 H+ + 8 malonyl-CoA + 16 NADPH => 8 CO2 + 8 CoA + 8 H2O + 16 NADP(+) + stearoyl-CoA in the cytoplasm. fatty-acyl-CoA synthase (n-C18:0CoA), encoded by FAS1 and FAS2.
- ATP + CoA + palmitate <=> AMP + diphosphate + palmitoyl-CoA in the cytoplasm. fatty-acid--CoA ligase (hexadecanoate), encoded by FAA2.
- CoA + ATP + palmitoleate <=> palmitoleoyl-CoA(4-) + AMP + diphosphate in the cytoplasm. fatty-acid--CoA ligase (hexadecenoate), ER membrane, encoded by FAA4 or FAA1.
- CoA + ATP + stearate <=> stearoyl-CoA + AMP + diphosphate in the cytoplasm. fatty-acid--CoA ligase (octadecanoate), ER membrane, encoded by FAA4 or FAA1.
- CoA + ATP + oleate <=> oleoyl-CoA + AMP + diphosphate in the cytoplasm. fatty-acid--CoA ligase (octadecenoate), ER membrane, encoded by FAA4 or FAA1.
- ATP + CoA + oleate <=> AMP + diphosphate + oleoyl-CoA in the cytoplasm. fatty-acid--CoA ligase (octadecenoate), peroxisome, encoded by FAA2.
- ATP + CoA + arachidate <=> AMP + diphosphate + icosanoyl-CoA in the cytoplasm. fatty-acid--CoA ligase (arachidate), cell envelope, encoded by FAA3.
- ATP + CoA + behenate <=> AMP + diphosphate + docosanoyl-CoA in the cytoplasm. fatty-acid--CoA ligase (behenate), cell envelope, encoded by FAA3.
- ATP + CoA + lignoceric acid <=> AMP + diphosphate + tetracosanoyl-CoA in the cytoplasm. fatty-acid--CoA ligase (lignoceric acid), cell envelope, encoded by FAA3.
- ATP + CoA + cerotic acid <=> AMP + diphosphate + hexacosanoyl-CoA in the cytoplasm. fatty-acid--CoA ligase (cerotic acid), cell envelope, encoded by FAA3.
- ATP + CoA + (9Z,12Z)-octadecadienoate => AMP + diphosphate + trans-2,cis-9-octadecadienoyl-CoA in the cytoplasm. long-chain-fatty-acid---CoA ligase, encoded by FAA1 or FAA2 or FAA4 or FAA3. metabolites observed in metabolomics data (PR #156)

Genes: BPL1, ACC1, FAA2, FAS1, FAS2, FAA4, FAA1, FAA3

Subsystem: Fatty acid biosynthesis